Reactions with no subsystem in [Eubacterium] sp. 2789STDY5834909 (metagenomic species pangenome msp_0674) (part 2 of 3)
Subsystem of Gut microbiome atlas model msp_0674, a genome-scale metabolic model of [Eubacterium] sp. 2789STDY5834909 (metagenomic species pangenome msp_0674). It holds 411 reactions.

- Glycerol-3-phosphate + Octadecenoyl-ACP <-> ACP + 1-octadec-11-enoyl-sn-glycerol 3-phosphate in the cytosol. glycerol-3-phosphate acyltransferase (C18:1) (EC 2.3.1.15), no gene assigned.
- H2O + 1-octadec-11-enoyl-sn-glycerol 3-phosphate -> H+ + Glycerol-3-phosphate + octadecenoate in the cytosol. Lysophospholipase L1 (2-acylglycerophosphotidate, n-C18:1) (periplasm) (EC 3.1.1.5), no gene assigned.
- Glycerol-3-phosphate + Myristoyl-ACP -> ACP + 1-tetradecanoyl-sn-glycerol 3-phosphate in the cytosol. glycerol-3-phosphate acyltransferase (C14:0) (EC 2.3.1.15), no gene assigned.
- Myristoyl-ACP + 1-tetradecanoyl-sn-glycerol 3-phosphate -> ACP + 1,2-ditetradecanoyl-sn-glycerol 3-phosphate in the cytosol. 1-tetradecanoyl-sn-glycerol 3-phosphate O-acyltransferase (n-C14:0) (EC 2.3.1.51), no gene assigned.
- H2O + 1-tetradecanoyl-sn-glycerol 3-phosphate -> H+ + Glycerol-3-phosphate + Myristic acid in the cytosol. Lysophospholipase L1 (2-acylglycerophosphotidate, n-C14:0) (periplasm) (EC 3.1.1.5), no gene assigned.
- Glycerol-3-phosphate + Palmitoyl-ACP -> ACP + 1-hexadecanoyl-sn-glycerol 3-phosphate in the cytosol. glycerol-3-phosphate acyltransferase (C16:0) (EC 2.3.1.15), no gene assigned.
- Palmitoyl-ACP + 1-hexadecanoyl-sn-glycerol 3-phosphate -> ACP + 1,2-dihexadecanoyl-sn-glycerol 3-phosphate in the cytosol. 1-hexadecanoyl-sn-glycerol 3-phosphate O-acyltransferase (n-C16:0) (EC 2.3.1.51), no gene assigned.
- H2O + 1-hexadecanoyl-sn-glycerol 3-phosphate -> H+ + Glycerol-3-phosphate + Palmitate in the cytosol. Lysophospholipase L1 (2-acylglycerophosphotidate, n-C16:0) (periplasm) (EC 3.1.1.5), no gene assigned.
- Glycerol-3-phosphate + Hexadecenoyl-ACP -> ACP + 1-hexadec-9-enoyl-sn-glycerol 3-phosphate in the cytosol. glycerol-3-phosphate acyltransferase (C16:1) (EC 2.3.1.15), no gene assigned.
- Hexadecenoyl-ACP + 1-hexadec-9-enoyl-sn-glycerol 3-phosphate -> ACP + 1,2-dihexadec-9-enoyl-sn-glycerol 3-phosphate in the cytosol. 1-hexadec-7-enoyl-sn-glycerol 3-phosphate O-acyltransferase (n-C16:1) (EC 2.3.1.51), no gene assigned.
- H2O + 1-hexadec-9-enoyl-sn-glycerol 3-phosphate -> H+ + Glycerol-3-phosphate + hexadecenoate in the cytosol. Lysophospholipase L1 (2-acylglycerophosphotidate, n-C16:1) (periplasm) (EC 3.1.1.5), no gene assigned.
- Glycerol-3-phosphate + Octadecanoyl-ACP -> ACP + 1-octadecanoyl-sn-glycerol 3-phosphate in the cytosol. glycerol-3-phosphate acyltransferase (C18:0) (EC 2.3.1.15), no gene assigned.
- Octadecanoyl-ACP + 1-octadecanoyl-sn-glycerol 3-phosphate -> ACP + 1,2-dioctadecanoyl-sn-glycerol 3-phosphate in the cytosol. 1-octadecanoyl-sn-glycerol 3-phosphate O-acyltransferase (n-C18:0) (EC 2.3.1.51), no gene assigned.
- H2O + 1-octadecanoyl-sn-glycerol 3-phosphate -> H+ + Glycerol-3-phosphate + ocdca in the cytosol. Lysophospholipase L1 (2-acylglycerophosphotidate, n-C18:0) (periplasm) (EC 3.1.1.5), no gene assigned.
- Glycerol-3-phosphate + Palmitoyl-CoA -> CoA + 1-hexadecanoyl-sn-glycerol 3-phosphate in the cytosol. palmitoyl-glycerol-3-phosphate O-acyltransferase (EC 2.3.1.15), no gene assigned.
- Palmitoyl-CoA + 1-hexadecanoyl-sn-glycerol 3-phosphate -> CoA + 1,2-dihexadecanoyl-sn-glycerol 3-phosphate in the cytosol. palmitoyl-1-acylglycerol-3-phosphate O-acyltransferase (EC 2.3.1.51), no gene assigned.
- Glycerol-3-phosphate + Myristoyl-CoA -> CoA + 1-tetradecanoyl-sn-glycerol 3-phosphate in the cytosol. myristoyl-glycerol-3-phosphate O-acyltransferase (EC 2.3.1.15), no gene assigned.
- Myristoyl-CoA + 1-tetradecanoyl-sn-glycerol 3-phosphate -> CoA + 1,2-ditetradecanoyl-sn-glycerol 3-phosphate in the cytosol. myristoyl-1-acylglycerol-3-phosphate O-acyltransferase (EC 2.3.1.51), no gene assigned.
- Glycerol-3-phosphate + fa11coa -> CoA + 1-isoheptadecanoyl-sn-glycerol 3-phosphate in the cytosol. isoheptadecanoyl-glycerol-3-phosphate O-acyltransferase (EC 2.3.1.15), no gene assigned.
- fa11coa + 1-isoheptadecanoyl-sn-glycerol 3-phosphate -> CoA + 1,2-diisoheptadecanoyl-sn-glycerol 3-phosphate in the cytosol. isoheptadecanoyl-1-acylglycerol-3-phosphate O-acyltransferase (EC 2.3.1.51), no gene assigned.
- Glycerol-3-phosphate + fa12coa -> CoA + 1-anteisoheptadecanoyl-sn-glycerol 3-phosphate in the cytosol. anteisoheptadecanoyl-glycerol-3-phosphate O-acyltransferase (EC 2.3.1.15), no gene assigned.
- fa12coa + 1-anteisoheptadecanoyl-sn-glycerol 3-phosphate -> CoA + 1,2-dianteisoheptadecanoyl-sn-glycerol 3-phosphate in the cytosol. anteisoheptadecanoyl-1-acylglycerol-3-phosphate O-acyltransferase (EC 2.3.1.51), no gene assigned.
- Glycerol-3-phosphate + fa1coa -> CoA + 1-isotetradecanoyl-sn-glycerol 3-phosphate in the cytosol. isotetradecanoyl-glycerol-3-phosphate O-acyltransferase (EC 2.3.1.15), no gene assigned.
- fa1coa + 1-isotetradecanoyl-sn-glycerol 3-phosphate -> CoA + 1,2-diisotetradecanoyl-sn-glycerol 3-phosphate in the cytosol. isotetradecanoyl-1-acylglycerol-3-phosphate O-acyltransferase (EC 2.3.1.51), no gene assigned.
- Glycerol-3-phosphate + fa3coa -> CoA + 1-isopentadecanoyl-sn-glycerol 3-phosphate in the cytosol. isopentadecanoyl-glycerol-3-phosphate O-acyltransferase (EC 2.3.1.15), no gene assigned.
- fa3coa + 1-isopentadecanoyl-sn-glycerol 3-phosphate -> CoA + 1,2-diisopentadecanoyl-sn-glycerol 3-phosphate in the cytosol. isopentadecanoyl-1-acylglycerol-3-phosphate O-acyltransferase (EC 2.3.1.51), no gene assigned.
- Glycerol-3-phosphate + fa4coa -> CoA + 1-anteisopentadecanoyl-sn-glycerol 3-phosphate in the cytosol. anteisopentadecanoyl-glycerol-3-phosphate O-acyltransferase (EC 2.3.1.15), no gene assigned.
- fa4coa + 1-anteisopentadecanoyl-sn-glycerol 3-phosphate -> CoA + 1,2-dianteisopentadecanoyl-sn-glycerol 3-phosphate in the cytosol. anteisopentadecanoyl-1-acylglycerol-3-phosphate O-acyltransferase (EC 2.3.1.51), no gene assigned.
- Glycerol-3-phosphate + fa6coa -> CoA + 1-isohexadecanoyl-sn-glycerol 3-phosphate in the cytosol. isohexadecanoyl-glycerol-3-phosphate O-acyltransferase (EC 2.3.1.15), no gene assigned.
- fa6coa + 1-isohexadecanoyl-sn-glycerol 3-phosphate -> CoA + 1,2-diisohexadecanoyl-sn-glycerol 3-phosphate in the cytosol. isohexadecanoyl-1-acylglycerol-3-phosphate O-acyltransferase (EC 2.3.1.51), no gene assigned.
- strcoa + 1-octadecanoyl-sn-glycerol 3-phosphate -> CoA + 1,2-dioctadecanoyl-sn-glycerol 3-phosphate in the cytosol. stearoyl-1-acylglycerol-3-phosphate O-acyltransferase (EC 2.3.1.51), no gene assigned.
- H2O + 1-tetradec-7-enoyl-sn-glycerol 3-phosphate -> H+ + Glycerol-3-phosphate + tetradecenoate in the cytosol. Lysophospholipase L1 (2-acylglycerophosphotidate, n-C14:1) (periplasm) (EC 3.1.1.5), no gene assigned.
- Dodecanoyl-ACP + 1-dodecanoyl-sn-glycerol 3-phosphate -> ACP + 1,2-didodecanoyl-sn-glycerol 3-phosphate in the cytosol. 1-tetradecanoyl-sn-glycerol 3-phosphate O-acyltransferase (n-C12:0) (EC 2.3.1.51), no gene assigned.
- H2O + 1-dodecanoyl-sn-glycerol 3-phosphate -> H+ + Glycerol-3-phosphate + ddca in the cytosol. Lysophospholipase L1 (2-acylglycerophosphotidate, n-C12:0) (periplasm) (EC 3.1.1.5), no gene assigned.
- H2O + Glycerone-phosphate -> Phosphate + H+ + Glycerone in the cytosol. Glycerone phosphate phosphohydrolase (alkaline optimum) (EC 3.1.3.1), no gene assigned.
- 2 S + Dethiobiotin -> BIOT + H2S in the cytosol. Dethiobiotin:sulfur sulfurtransferase (EC 2.8.1.6), no gene assigned.
- ATP + H+ + BIOT + Apo-[acetyl-CoA carboxylase] -> PPi + AMP + Holo-[acetyl-CoA carboxylase] in the cytosol. Biotin:apo-[acetyl-CoA:carbondioxide ligase (ADP-forming)] ligase (EC 6.3.4.15), no gene assigned.
- NADH + Dulcose -> NAD + 3 H+ + Galactose in the cytosol. D-Galactose:NAD+ 1-oxidoreductase (EC 1.1.1.21), no gene assigned.
- beta D-Galactose <-> Galactose in the cytosol. aldose-1-epimerase (EC 5.1.3.3), no gene assigned.
- NADPH + Dulcose -> NADP + 3 H+ + Galactose in the cytosol. D-Galactose:NADP+ 1-oxidoreductase (EC 1.1.1.21), no gene assigned.
- H2O + sn-glycero-3-Phospho-1-inositol -> Glycerol-3-phosphate + L-Inositol in the cytosol. sn-Glycero-3-phospho-1-inositol glycerophosphohydrolase (EC 3.1.4.44, 3.1.4.46), no gene assigned.
- 5-10-Methylenetetrahydrofolate + FADH2 <-> FAD + 5-Methyltetrahydrofolate in the cytosol. 5-Methyltetrahyfrofolate:(acceptor) oxidoreductase (EC 1.5.1.20, 1.7.99.5), no gene assigned.
- H2O + S-Ribosylhomocysteine -> D-Ribose + Homocysteine in the cytosol. S-(5-deoxy-D-ribos-5-yl)-L-homocysteine homocysteine-lyase (EC 4.4.1.21), no gene assigned.
- Citrate <-> Isocitrate in the cytosol. citrate hydro-lyase (EC 4.2.1.3), no gene assigned.
- H2O + 1,3-Bisphospho-D-glycerate -> Phosphate + 2 H+ + 3-Phosphoglycerate in the cytosol. 3-Phospho-D-glyceroyl phosphate phosphohydrolase (EC 3.6.1.7), no gene assigned.
- H2O + Lactose-6-phosphate -> Phosphate + H+ + LACT in the cytosol. Lactose 6-phosphate galactohydrolase (EC 3.2.1.23), no gene assigned.
- H2O + LACT -> D-Glucose + Galactose in the cytosol. Lactose galactohydrolase (EC 3.2.1.108, 3.2.1.23), no gene assigned.
- NADH + H+ + 2-Butenoate -> NAD + Butyrate in the cytosol. butanoate:NAD+ delta2-oxidoreductase (EC 1.3.1.31), no gene assigned.
- H2O + Brachiose -> 2 D-Glucose in the cytosol. Isomaltose 6-alpha-D-glucanohydrolase (EC 3.2.1.10), no gene assigned.
- Succinyl-CoA + Meglutol <-> Succinate + HMG-CoA in the cytosol. succinyl-CoA:3-hydroxy-3-methylglutarate CoA-transferase (EC 2.8.3.13), no gene assigned.
- Succinate + Cystathionine <-> L-Cysteine + O-Succinyl-L-homoserine in the cytosol. O-Succinyl-L-homoserine succinate-lyase (adding cysteine) (EC 2.5.1.48, 4.2.99.9), no gene assigned.
- Glycine + H+ + L-Cysteine + D-Xylulose5-phosphate + O-Acetyl-L-homoserine -> 3 H2O + CO2 + NH3 + Pyruvate + Acetate + GABA + 4-Methyl-5--2-phosphoethyl-thiazole in the cytosol. thiazole phosphate synthesis (xylulose 5-phosphate), yeast-specific, no gene assigned.
- H2O + Pyrimidine 5'-nucleotide -> 3 H+ + ribose-5-phosphate + Pyrimidine in the cytosol. Pyrimidine-5'-nucleotide phosphoribo(deoxyribo)hydrolase (EC 3.2.2.10), no gene assigned.
- Phosphate + N-D-Ribosylpyrimidine <-> Pyrimidine + Ribose 1-phosphate in the cytosol. Pyrimidine-nucleoside:orthophosphate alpha-D-ribosyltransferase (EC 2.4.2.2), no gene assigned.
- Phosphate + H+ + Nebularine <-> Purine + Ribose 1-phosphate in the cytosol. Purine nucleoside:orthophosphate ribosyltransferase (EC 2.4.2.1), no gene assigned.
- NADH + H+ + 2-Oxopropanal -> NAD + Lactaldehyde in the cytosol. Lactaldehyde:NAD+ 1-oxidoreductase (EC 1.1.1.21), no gene assigned.
- NADPH + H+ + Lactaldehyde -> NADP + 1,2-Propanediol in the cytosol. Propane-1,2-diol:NAD+ 1-oxidoreductase (EC 1.1.1.21), no gene assigned.
- H2O + 3-Lysolecithin -> Carboxylic acid + H+ + Glycerophosphocholine in the cytosol. 2-Acyl-sn-glycero-3-phosphocholine acylhydrolase (EC 3.1.1.5), no gene assigned.
- H2O + Oleate -> (R)-10-Hydroxystearate in the cytosol. (R)-10-Hydroxystearate 10-hydro-lyase (EC 4.2.1.53), no gene assigned.
- H2O + D-O-Phosphoserine -> Phosphate + H+ + D-Serine in the cytosol. D-O-Phosphoserine phosphohydrolase (EC 3.1.3.3), no gene assigned.
- H2O + NAD + 2-Propyn-1-al -> NADH + 2 H+ + Propynoate in the cytosol. 2-Propyn-1-al:NAD+ oxidoreductase (EC 1.2.1.3), no gene assigned.
- H2O + Galactosylglycerol -> Glycerol + Galactose in the cytosol. Galactosylglycerol galactohydrolase (EC 3.2.1.23), no gene assigned.
- NAD + (S,S)-2,3-Butanediol <-> NADH + H+ + (S)-Acetoin in the cytosol. (S,S)-Butane-2,3-diol:NAD+ oxidoreductase (EC 1.1.1.76), no gene assigned.
- H2O + Digalactosylceramide -> Galactose + Cerebroside in the cytosol. Digalactosylceramide galactohydrolase (EC 3.2.1.22), no gene assigned.
- H2O + N-Acetylmuramoyl-Ala <-> L-Alanine + N-Acetyl-D-muramoate in the cytosol. N-Acetylmuramoyl-Ala amidohydrolase (EC 3.5.1.28), no gene assigned.
- H2O + N-Acetylmuramoyl-Ala <-> L-Alanine + N-Acetylmuramate in the cytosol. N-Acetylmuramoyl-Ala amidohydrolase (EC 3.5.1.28), no gene assigned.
- H2O + Globoside -> N-Acetyl-D-chondrosamine + Trihexosylceramide in the cytosol. Trihexosylceramide N-acetylhexosaminohydrolase (EC 3.2.1.52), no gene assigned.
- 3-Phospho-D-erythronate <-> H2O + Phosphoenol-4-deoxy-3-tetrulosonate in the cytosol. 3-Phospho-D-erythronate hydro-lyase (EC 4.2.1.11), no gene assigned.
- NADP + Phosphate + L-Glutamate1-semialdehyde <-> NADPH + L-Glutamyl 1-phosphate in the cytosol. (S)-4-Amino-5-oxopentanoate:NADP+ 5-oxidoreductase (EC 1.2.1.41), no gene assigned.
- H2O + Glycodeoxycholate <-> Glycine + Deoxycholate in the cytosol. Glycodeoxycholate amidohydrolase (EC 3.5.1.24), no gene assigned.
- Glycine + Chenodeoxyglycocholoyl-CoA -> CoA + H+ + Chenodeoxyglycocholate in the cytosol. Chenodeoxyglycocholoyl-CoA:glycine N-choloyltransferase (EC 2.3.1.65), no gene assigned.
- H2O + Taurodeoxycholate <-> Taurine + Deoxycholate in the cytosol. Taurodeoxycholate amidohydrolase (EC 3.5.1.24), no gene assigned.
- H2O + 1-Alkenylglycerophosphocholine -> H+ + Glycerophosphocholine + Alkenate in the cytosol. 1-(1-Alkenyl)-sn-glycero-3-phosphocholine acylhydrolase (EC 3.1.1.5), no gene assigned.
- H2O + ATP + Selenomethionine <-> Phosphate + PPi + Se-Adenosylselenomethionine in the cytosol. ATP:L-methione S-adenosyltransferase (EC 2.5.1.6), no gene assigned.
- NADPH + H+ + GDP-4-oxo-L-rhamnose -> NADP + GDP-L-rhamnose in the cytosol. dTDP-6-deoxy-L-mannose:NADP+ 4-oxidoreductase (EC 1.1.1.133), no gene assigned.
- NAD + 5beta-Cholestane-3alpha,7alpha,26-triol <-> NADH + H+ + 3alpha,7alpha-Dihydroxy-5beta-cholestan-26-al in the cytosol. rxn03282 (EC 1.1.1.1), no gene assigned.
- H2O + NAD + 3alpha,7alpha-Dihydroxy-5beta-cholestan-26-al -> NADH + 2 H+ + 3alpha,7alpha-Dihydroxy-5beta-cholestanate in the cytosol. 3alpha,7alpha-Dihydroxy-5beta-cholestan-26-al:NAD+ oxidoreductase (EC 1.2.1.3), no gene assigned.
- ATP + NH3 + Undecaprenyl-diphospho-N-acetylmuramoyl--N-acetylglucosamine-L-ala-D-glu-meso-2-6-diaminopimeloyl-D-ala-D-ala -> ADP + Phosphate + H+ + Undecaprenyl-diphospho-N-acetylmuramoyl-(N-acetylglucosamine)-L-alanyl-D-glutaminyl-meso-2,6-diaminopimeloyl-D-alanyl-D-alanine in the cytosol. Undecaprenyl-diphospho-N-acetylmuramoyl-(N-acetylglucosamine)- (EC 6.3.1.2), no gene assigned.
- H2O + GA1 -> Galactose + GA2 in the cytosol. Gal-beta1->3GalNAc-beta1->4Gal-beta1->4Glc-beta1->1'Cer (EC 3.2.1.23), no gene assigned.
- H2O + GA2 -> N-Acetyl-D-chondrosamine + LacCer in the cytosol. beta-D-Galactosyl-1,4-beta-D-glucosylceramide (EC 3.2.1.52), no gene assigned.
- H2O + GQ1 -> Neu5Ac + GT1b in the cytosol. Acylneuraminyl hydrolase (EC 3.2.1.18), no gene assigned.
- H2O + GT1b -> Neu5Ac + GD1b in the cytosol. rxn03467 (EC 3.2.1.18), no gene assigned.
- trans-3-Chloro-2-propene-1-ol -> 2 H+ + 3-Chloroallyl aldehyde in the cytosol. rxn03548 (EC 1.1.1.1), no gene assigned.
- H2O + 3-Chloroallyl aldehyde -> 3 H+ + cis-3-Chloroacrylic acid in the cytosol. ADPglucose:sn-glycerol-3-phosphate 2-beta-D-glucosyltransferase (EC 1.2.1.3), no gene assigned.
- cis-3-Chloro-2-propene-1-ol -> 2 H+ + 3-Chloroallyl aldehyde in the cytosol. rxn03549 (EC 1.1.1.1), no gene assigned.
- Isopentenyldiphosphate + all-trans-Hexaprenyl diphosphate -> PPi + all-trans-Heptaprenyl diphosphate in the cytosol. trans-hexaprenyltranstransferase (EC 2.5.1.30), no gene assigned.
- NADP + (S)-3-Sulfolactate <-> NADPH + H+ + 3-Sulfopyruvate in the cytosol. (R)-2-Hydroxyacid:NADP+ oxidoreductase (EC 1.1.1.272), no gene assigned.
- NADPH + H+ + GDP-4-keto-6-L-deoxygalactose -> NADP + GDP-L-fucose in the cytosol. rxn04866 (EC 1.1.1.271), no gene assigned.
- NADH + H+ + L-Sorbose -> NAD + L-Iditol in the cytosol. L-iditol:NAD+ 2-oxidoreductase (EC 1.1.1.14), no gene assigned.
- Isopentenyldiphosphate + all trans Decaprenyl diphosphate -> PPi + Bactoprenyl diphosphate in the cytosol. di-trans,poly-cis-decaprenyl-diphosphate:isopentenyl-diphosphate (EC 2.5.1.31), no gene assigned.
- Undecaprenyl-diphospho-N-acetylmuramoyl--N-acetylglucosamine-L-ala-D-glu-meso-2-6-diaminopimeloyl-D-ala-D-ala + two linked disacharide pentapeptide murein units (uncrosslinked, middle of chain) <-> Bactoprenyl diphosphate + three linked disacharide pentapeptide murein units (uncrosslinked, middle of chain) in the cytosol. murein polymerizing transglycosylase 2 (three linked units), no gene assigned.
- three linked disacharide pentapeptide murein units (uncrosslinked, middle of chain) <-> 2 D-Alanine + three disacharide linked murein units (pentapeptide crosslinked tetrapeptide (A2pm->D-ala) tetrapeptide corsslinked tetrapeptide (A2pm->D-ala)) (middle of chain) in the cytosol. murein crosslinking transpeptidase 1A:(A2pm->D-ala) (periplasm), no gene assigned.
- H2O + two disacharide linked murein units, pentapeptide crosslinked tetrapeptide (A2pm->D-ala) (middle of chain) <-> D-Alanine + two disacharide linked murein units, tetrapeptide corsslinked tetrapeptide (A2pm->D-ala) (middle of chain) in the cytosol. murein D,D-carboxypeptidase (murein5px4p) (periplasm) (EC 3.4.16.4), no gene assigned.
- H2O + three disacharide linked murein units (pentapeptide crosslinked tetrapeptide (A2pm->D-ala) tetrapeptide corsslinked tetrapeptide (A2pm->D-ala)) (middle of chain) <-> D-Alanine + three disacharide linked murein units (tetrapeptide crosslinked tetrapeptide (A2pm->D-ala) & tetrapeptide corsslinked tetrapeptide (A2pm->D-ala)) (middle of chain) in the cytosol. murein D,D-carboxypeptidase (murein5px4px4p) (periplasm) (EC 3.4.16.4), no gene assigned.
- H2O + two linked disacharide pentapeptide murein units (uncrosslinked, middle of chain) <-> D-Alanine + two linked disacharide pentapeptide and tetrapeptide murein units (uncrosslinked, middle of chain) in the cytosol. murein D,D-carboxypeptidase (murein5p5p) (periplasm) (EC 3.4.16.4), no gene assigned.
- H2O + two linked disacharide pentapeptide and tetrapeptide murein units (uncrosslinked, middle of chain) <-> D-Alanine + two linked disacharide tetrapeptide murein units (uncrosslinked, middle of chain) in the cytosol. murein D,D-carboxypeptidase (murein5p4p) (periplasm) (EC 3.4.16.4), no gene assigned.
- H2O + two linked disacharide pentapeptide and tripeptide murein units (uncrosslinked, middle of chain) <-> D-Alanine + two linked disacharide tetrapeptide and tripeptide murein units (uncrosslinked, middle of chain) in the cytosol. murein D,D-carboxypeptidase (murein5p3p) (periplasm) (EC 3.4.16.4), no gene assigned.
- H2O + two linked disacharide tetrapeptide murein units (uncrosslinked, middle of chain) <-> D-Alanine + two linked disacharide tetrapeptide and tripeptide murein units (uncrosslinked, middle of chain) in the cytosol. murein L,D-carboxypeptidase (murein4p4p) (periplasm) (EC 3.4.17.13), no gene assigned.
- H2O + two linked disacharide tetrapeptide and tripeptide murein units (uncrosslinked, middle of chain) <-> D-Alanine + two linked disacharide tripeptide murein units (uncrosslinked, middle of chain) in the cytosol. murein L,D-carboxypeptidase (murein4p3p) (periplasm) (EC 3.4.17.13), no gene assigned.
- H2O + two disacharide linked murein units, pentapeptide crosslinked tetrapeptide (A2pm->D-ala) (middle of chain) <-> two linked disacharide pentapeptide and tetrapeptide murein units (uncrosslinked, middle of chain) in the cytosol. murein D,D-endopeptidase (murein5px4p) (periplasm), no gene assigned.
- H2O + 5'-Ribonucleotide -> Phosphate + H+ + Ribonucleoside in the cytosol. 5'-ribonucleotide phosphohydrolase (EC 3.1.3.5), no gene assigned.
- H2S2O3 + O-Acetyl-L-serine + trdrd -> Acetate + Sulfite + L-Cysteine + trdox in the cytosol. cysteine synthase (Thiosulfate) (EC 4.2.99.8, 2.5.1.47, 2.5.1.49), no gene assigned.
- H2O + NAD + RCHO -> NADH + Carboxylic acid + 2 H+ in the cytosol. Aldehyde:NAD+ oxidoreductase (EC 1.2.1.3), no gene assigned.
- H2O + Acyl phosphate -> Phosphate + Carboxylic acid + 2 H+ in the cytosol. Acyl phosphate phosphohydrolase (EC 3.6.1.7), no gene assigned.
- NADH + H+ + Ketone -> NAD + Secondary alcohol in the cytosol. Secondary_alcohol:NAD+ oxidoreductase (EC 1.1.1.1), no gene assigned.
- H2O + Phosphate monoester -> Phosphate + Alcohol + H+ in the cytosol. Orthophosphoric-monoester phosphohydrolase (alkaline optimum) (EC 3.1.3.1, 3.1.3.2), no gene assigned.
- 2 S-Adenosyl-L-methionine + S + Dethiobiotin -> 2 L-Methionine + BIOT + 2 5'-Deoxyadenosine in the cytosol. Dethiobiotin:sulfur sulfurtransferase (EC 2.8.1.6), no gene assigned.
- S-Adenosyl-L-methionine + Dihydroflavodoxin + [Formate C-acetyltransferase]-glycine <-> L-Methionine + 5'-Deoxyadenosine + Flavodoxin semiquinone + [Formate C-acetyltransferase]-glycin-2-yl radical in the cytosol. Formate acetyltransferase-glycine (EC 1.97.1.4), no gene assigned.
- 2 NADH + H+ + L-Histidine -> H2O + 2 NAD + L-Histidinal in the cytosol. L-Histidinal:NAD+ oxidoreductase (EC 1.1.1.23), no gene assigned.
- 2 H2O + Lecithin -> 2 Carboxylic acid + 2 H+ + Glycerophosphocholine in the cytosol. 2-Lysophosphatidylcholine acylhydrolase (EC 3.1.1.5), no gene assigned.
- O2 + (S)-2-Hydroxyacid -> H2O2 + 2-Oxo acid in the cytosol. (S)-2-Hydroxy-acid:oxygen 2-oxidoreductase (EC 1.1.3.15), no gene assigned.
- NADH + H+ + trans-2,3-Dehydroacyl-[acyl-carrier protein] -> NAD + Acyl-[acyl-carrier protein] in the cytosol. acyl-[acyl-carrier-protein]:NAD+ oxidoreductase (EC 1.3.1.9), no gene assigned.
- NADH + H+ + Q -> NAD + QH2 in the cytosol. NADH:ubiquinone oxidoreductase (EC 1.6.5.3), no gene assigned.
- ADP + H+ + Protein N-pros-phosphohistidine -> ATP + Protein histidine in the cytosol. ATP:protein-L-histidine N(pi)-phosphotransferase (EC 2.7.13.1), no gene assigned.
- S-Adenosyl-L-methionine + DNA adenine -> S-Adenosyl-homocysteine + H+ + DNA 6-methylaminopurine in the cytosol. rxn06285 (EC 2.1.1.72), no gene assigned.
- tRNA uridine -> tRNA pseudouridine in the cytosol. tRNA-uridine uracilmutase (EC 5.4.99.12), no gene assigned.
- H2O + alpha-L-Fucoside -> Alcohol + L-Fucose in the cytosol. alpha-L-fucoside fucohydrolase (EC 3.2.1.51), no gene assigned.
- (R)-3-Hydroxyacyl-CoA <-> H2O + cis-2,3-Dehydroacyl-CoA in the cytosol. (3R)-3-Hydroxyacyl-CoA hydro-lyase (EC 4.2.1.17), no gene assigned.
- H2O + 6-Phospho-beta-D-galactoside -> Alcohol + 6-Phospho-D-galactose in the cytosol. 6-Phospho-beta-D-galactoside 6-phosphogalactohydrolase (EC 3.2.1.85), no gene assigned.
- H2O + GM3 -> Neu5Ac + LacCer in the cytosol. rxn06394 (EC 3.2.1.18), no gene assigned.
- Base Q + tRNA guanine -> H+ + Guanine + tRNA queuine in the cytosol. tRNA-guanine:queuine tRNA-ribosyltransferase (EC 2.4.2.29), no gene assigned.
- H2O + Monoamide of a dicarboxylic acid -> NH3 + Dicarboxylate in the cytosol. Monoamide of a dicarboxylic acid amidohydrolase (EC 3.5.1.3), no gene assigned.
- NAD + Protein dithiol -> NADH + H+ + Protein disulfide in the cytosol. NADH:protein-disulfide oxidoreductase (EC 1.8.1.8), no gene assigned.
- NADP + Protein dithiol <-> NADPH + H+ + Protein disulfide in the cytosol. NADPH:protein-disulfide oxidoreductase (EC 1.8.1.8), no gene assigned.
- H2O + S-(2-Hydroxyacyl)glutathione -> GSH + 2-Hydroxy carboxylate in the cytosol. S-(2-Hydroxyacyl)glutathione hydrolase (EC 3.1.2.6), no gene assigned.
- 2 GSH + 2 H+ + Arsenate <-> H2O + Oxidized glutathione + Arsenite in the cytosol. arsenate reductase (EC 1.20.4.1), no gene assigned.
- NADH + H+ + Oxidized glutathione -> NAD + 2 GSH in the cytosol. glutathione:NAD+ oxidoreductase (EC 1.8.1.7), no gene assigned.
- H2O + N-Substituted aminoacyl-tRNA -> H+ + tRNA + N-Substituted amino acid in the cytosol. Aminoacyl-tRNA aminoacylhydrolase (EC 3.1.1.29), no gene assigned.
- Ribonucleoside triphosphate + trdrd -> H2O + 2'-Deoxyribonucleoside triphosphate + trdox in the cytosol. 2'-Deoxyribonucleoside triphosphate:oxydized-thioredoxin (EC 1.17.4.2), no gene assigned.
- H2O + DGDG -> Galactose + MGDG in the cytosol. Digalactosyl-diacylglycerol galactohydrolase (EC 3.2.1.22), no gene assigned.
- H2O + GD1a -> Neu5Ac + GM1 in the cytosol. rxn06760 (EC 3.2.1.18), no gene assigned.
- H2O + GM1 -> Galactose + GM2 in the cytosol. D-Galactosyl-N-acetyl-D-galactosaminyl-(N-acetylneuraminyl)-D- (EC 3.2.1.23), no gene assigned.
- H2O + GM2 -> Neu5Ac + GA2 in the cytosol. rxn06752 (EC 3.2.1.18), no gene assigned.
- H2O + Cyanoglycoside -> D-Glucose + Cyanohydrin in the cytosol. Cyanoglycoside glucohydrolase (EC 3.2.1.21), no gene assigned.
- cis-3-Chloro-2-propene-1-ol -> 2 H+ + cis-3-Chloroallyl aldehyde in the cytosol. rxn06889 (EC 1.1.1.1), no gene assigned.
- H2O + Formyl-L-methionyl peptide <-> Formate + H+ + Methionyl peptide in the cytosol. Formyl-L-methionyl peptide amidohydrolase (EC 3.5.1.88), no gene assigned.
- 2 H+ + O2- + Reduced rubredoxin <-> H2O2 + Oxidized rubredoxin in the cytosol. rubredoxin:superoxide oxidoreductase (EC 1.15.1.2), no gene assigned.
- H2O + Amide -> NH3 + Carboxylic acid in the cytosol. rxn07056 (EC 3.5.1.1, 3.5.1.2, 3.5.1.3, 3.5.1.4, 3.5.1.5, 3.5.1.6, 3.5.1.12, 3.5.1.19, 3.5.1.20, 3.5.1.29, 3.5.1.30, 3.5.1.35, 3.5.1.38, 3.5.1.42, 3.5.1.43, 3.5.1.44), no gene assigned.
- AMP + Riboflavin cyclic-4',5'-phosphate -> FAD in the cytosol. FAD AMP-lyase (cyclic-FMN-forming) (EC 4.6.1.15), no gene assigned.
- 2 GTP <-> 2 PPi + cdiGMP in the cytosol. rxn07846 (EC 4.6.1.-), no gene assigned.
- NADPH + H+ + 3-oxo-cis-dodec-5-enoyl-[acyl-carrier protein] -> NADP + (R)-3-hydroxy-cis-dodec-5-enoyl-[acyl-carrier protein] in the cytosol. 3-oxoacyl-[acyl-carrier-protein] reductase (n-C12:1) (EC 1.1.1.100), no gene assigned.
- NADPH + H+ + 3-oxo-cis-myristol-7-eoyl-[acyl-carrier protein] -> NADP + (R)-3-hydroxy-cis-myristol-7-eoyl-[acyl-carrier protein] in the cytosol. 3-oxoacyl-[acyl-carrier-protein] reductase (n-C14:1) (EC 1.1.1.100), no gene assigned.
- NADPH + H+ + 3-oxo-cis-palm-9-eoyl-[acyl-carrier protein] -> NADP + (R)-3-hydroxy-cis-palm-9-eoyl-[acyl-carrier protein] in the cytosol. 3-oxoacyl-[acyl-carrier-protein] reductase (n-C16:1) (EC 1.1.1.100), no gene assigned.